Pathway: Carbon fixation in photosynthetic organisms - Ruegeria sp. YS9
KEGG pathway ruy00710
Organism: Ruegeria sp. YS9 (Prokaryotes > Bacteria > Alphaproteobacteria > Ruegeria)
Derived from the reference map by orthology, which does not show that the pathway is active here.
Class: Metabolism > Energy metabolism

CAM (Crassulacean acid metabolism), light (module M00169, complete in this genome)
1. (S)-Malate <=> Pyruvate + CO2. (S)-Malate + NADP+ <=> Pyruvate + CO2 + NADPH + H+ (R00216, EC 1.1.1.40). Catalysed by malate dehydrogenase (oxaloacetate-decarboxylating)(NADP+): NOR97_04205, NOR97_15460.
2. Pyruvate => Phosphoenolpyruvate. ATP + Pyruvate + Orthophosphate <=> AMP + Phosphoenolpyruvate + Diphosphate (R00206, EC 2.7.9.1). Catalysed by pyruvate, orthophosphate dikinase: NOR97_05600.

Reductive pentose phosphate cycle (Calvin cycle) (module M00165, partly present)
1. CO2 + D-Ribulose 1,5-bisphosphate => 3-Phospho-D-glycerate. Reaction R00024. No gene is listed for this step.
2. 3-Phospho-D-glycerate => 3-Phospho-D-glyceroyl phosphate. ATP + 3-Phospho-D-glycerate <=> ADP + 3-Phospho-D-glyceroyl phosphate (R01512, EC 2.7.2.3). Catalysed by phosphoglycerate kinase: NOR97_09360.
3. 3-Phospho-D-glyceroyl phosphate => D-Glyceraldehyde 3-phosphate. D-Glyceraldehyde 3-phosphate + Orthophosphate + NAD+ <=> 3-Phospho-D-glyceroyl phosphate + NADH + H+ (R01061, EC 1.2.1.12). Catalysed by glyceraldehyde 3-phosphate dehydrogenase (phosphorylating): NOR97_03225, gap (NOR97_06935), gap (NOR97_06945).
4. D-Glyceraldehyde 3-phosphate <=> Glycerone phosphate (R01015, EC 5.3.1.1). Catalysed by triosephosphate isomerase (TIM): tpiA (NOR97_06800).
5. D-Glyceraldehyde 3-phosphate + Glycerone phosphate => D-Fructose 1,6-bisphosphate. D-Fructose 1,6-bisphosphate <=> Glycerone phosphate + D-Glyceraldehyde 3-phosphate (R01068, EC 4.1.2.13). Catalysed by fructose-bisphosphate aldolase, class I: NOR97_07120; fructose-bisphosphate aldolase, class II: NOR97_01880.
6. D-Fructose 1,6-bisphosphate => D-Fructose 6-phosphate. D-Fructose 1,6-bisphosphate + H2O <=> D-Fructose 6-phosphate + Orthophosphate (R00762, EC 3.1.3.11). Catalysed by fructose-1,6-bisphosphatase II / sedoheptulose-1,7-bisphosphatase: glpX (NOR97_05170).
7. D-Fructose 6-phosphate + D-Glyceraldehyde 3-phosphate <=> D-Erythrose 4-phosphate + D-Xylulose 5-phosphate (R01067, EC 2.2.1.1). Catalysed by transketolase: tkt (NOR97_06955).
8. D-Erythrose 4-phosphate + Glycerone phosphate => Sedoheptulose 1,7-bisphosphate. Sedoheptulose 1,7-bisphosphate <=> Glycerone phosphate + D-Erythrose 4-phosphate (R01829, EC 4.1.2.13). Catalysed by fructose-bisphosphate aldolase, class I: NOR97_07120; fructose-bisphosphate aldolase, class II: NOR97_01880.
9. From the product of step 7: D-Erythrose 4-phosphate + D-Fructose 6-phosphate => Sedoheptulose 7-phosphate + D-Glyceraldehyde 3-phosphate. Sedoheptulose 7-phosphate + D-Glyceraldehyde 3-phosphate <=> D-Erythrose 4-phosphate + D-Fructose 6-phosphate (R08575, EC 2.2.1.2). Catalysed by transaldolase: fsa (NOR97_03330).
10. From the product of step 8: Sedoheptulose 1,7-bisphosphate => Sedoheptulose 7-phosphate. Sedoheptulose 1,7-bisphosphate + H2O <=> Sedoheptulose 7-phosphate + Orthophosphate (R01845, EC 3.1.3.11, 3.1.3.37). Catalysed by fructose-1,6-bisphosphatase II / sedoheptulose-1,7-bisphosphatase: glpX.
11. Sedoheptulose 7-phosphate + D-Glyceraldehyde 3-phosphate <=> D-Ribose 5-phosphate + D-Xylulose 5-phosphate (R01641, EC 2.2.1.1). Catalysed by transketolase: tkt.
12. D-Ribose 5-phosphate <=> D-Ribulose 5-phosphate (R01056, EC 5.3.1.6). Catalysed by ribose 5-phosphate isomerase A: rpiA (NOR97_05445); ribose 5-phosphate isomerase B: rpiB (NOR97_12425).
13. From the product of step 11: D-Xylulose 5-phosphate => D-Ribulose 5-phosphate. D-Ribulose 5-phosphate <=> D-Xylulose 5-phosphate (R01529, EC 5.1.3.1). Catalysed by ribulose-phosphate 3-epimerase: rpe (NOR97_02805).
14. D-Ribulose 5-phosphate => D-Ribulose 1,5-bisphosphate. Reaction R01523. No gene is listed for this step.

Further reactions
- Oxaloacetate => (S)-Malate. (S)-Malate + NAD+ <=> Oxaloacetate + NADH + H+ (R00342, EC 1.1.1.37). Catalysed by malate dehydrogenase: mdh (NOR97_00995).
- Oxaloacetate => Phosphoenolpyruvate. ATP + Oxaloacetate <=> ADP + Phosphoenolpyruvate + CO2 (R00341, EC 4.1.1.49). Catalysed by phosphoenolpyruvate carboxykinase (ATP): NOR97_02700.

Compounds on the reference map, across all species
H2O; CO2; Pyruvate; Oxaloacetate; L-Alanine; L-Aspartate; Phosphoenolpyruvate; D-Fructose 6-phosphate; Glycerone phosphate; D-Ribose 5-phosphate; D-Glyceraldehyde 3-phosphate; (S)-Malate; 3-Phospho-D-glycerate; D-Ribulose 5-phosphate; D-Xylulose 5-phosphate; 3-Phospho-D-glyceroyl phosphate; D-Erythrose 4-phosphate; D-Fructose 1,6-bisphosphate; Sedoheptulose 1,7-bisphosphate; D-Ribulose 1,5-bisphosphate; Sedoheptulose 7-phosphate

Modules complete in this genome
- CAM (Crassulacean acid metabolism), light (M00169)

Related pathways
- Glycolysis / Gluconeogenesis; Phenylalanine, tyrosine and tryptophan biosynthesis; Glyoxylate and dicarboxylate metabolism; Other carbon fixation pathways
